Pyruvate metabolism in Campylobacter jejuni subsp jejuni 04197
Subsystem of AGORA2 Campylobacter jejuni subsp jejuni 04197, a genome-scale metabolic model of Campylobacter jejuni subsp jejuni 04197, version 2.01. It holds 14 reactions and 20 genes.

- Aminoacetaldehyde + H2O + NAD+ <-> Glycine + 2 H+ + NADH in the cytosol. aldehyde dehydrogenase (aminoacetaldehyde, nad[c]) (EC 1.2.1.3), encoded by WP_002864164.1 or WP_002864165.1. MetaNetX MNXR27865.
- Acetyl-CoA + Carboxybiotin-carboxyl-carrier protein -> Holocarboxylase (biotin covalent bound to Lys residue of apoC) + Malonyl-CoA in the cytosol. Acetyl-CoA:carbon-dioxide ligase (ADP-forming) (EC 6.4.1.2), encoded by CJMHH4_RS02585 and CJMHH4_RS01625. MetaNetX MNXR48676.
- Acetate + ATP <-> Acetyl phosphate + ADP in the cytosol. acetate kinase (EC 2.7.2.1), encoded by CJMHH4_RS07445 or WP_010891878.1. MetaNetX MNXR390.
- Acetyl-CoA + phosphate <-> Acetyl phosphate + CoA in the cytosol. phosphotransacetylase (EC 2.3.1.8), encoded by WP_019108691.1 or CJMHH4_RS07440. MetaNetX MNXR4502.
- (R)-Acetoin <-> (S)-Acetoin in the cytosol. (R)-Acetoin racemase, encoded by CJMHH4_RS01595 or WP_002858571.1.
- D-Glyceraldehyde + H+ + NADH <-> Glycerol + NAD+ in the cytosol. alcohol dehydrogenase (glycerol) (EC 1.1.1.1), encoded by WP_019109075.1 or CJMHH4_RS06030. MetaNetX MNXR68334.
- H2O + (S)-lactaldehyde + NAD+ -> 2 H+ + L-lactate + NADH in the cytosol. Lactaldehyde Dehydrogenase (EC 1.2.1.22), encoded by CJMHH4_RS10300 or CJMHH4_RS01375. Rhea 14280; KEGG R01446; MetaNetX MNXR101018.
- 2 Ferricytochrome c + L-lactate -> 2 Ferrocytochrome C + 2 H+ + Pyruvate in the cytosol. L-Lactate dehydrogenase, irreversible, encoded by WP_002864828.1 or CJMHH4_RS05535.
- 2-Oxobutanoate + H+ + Pyruvate -> (S)-2-Aceto-2-hydroxybutanoate + CO2 in the cytosol. 2-aceto-2-hydroxybutanoate synthase (EC 2.2.1.6), encoded by WP_002887659.1. MetaNetX MNXR76182.
- D-lactate + NAD+ <-> H+ + NADH + Pyruvate in the cytosol. D-Lactate Dehydrogenase (EC 1.1.1.28), no gene assigned. Rhea 16372; KEGG R00704; MetaNetX MNXR101037.
- Acetyl-CoA + CO2 + Reduced ferredoxin <-> CoA + Oxidized ferredoxin + H+ + Pyruvate in the cytosol. Pyruvate-flavodoxin oxidoreductase (EC 1.2.7.-) (EC 1.2.7.1), encoded by CJMHH4_RS03635 or WP_002851382.1. MetaNetX MNXR84837.
- L-lactate + Ubiquinone-8 -> Pyruvate + Ubiquinol-8 in the cytosol. L-Lactate dehydrogenase (ubiquinone) (EC 1.1.2.3), encoded by WP_002864828.1 or CJMHH4_RS05535. MetaNetX MNXR55668.
- L-lactate + Menaquinone 8 -> Menaquinol 8 + Pyruvate in the cytosol. L-Lactate dehydrogenase (menaquinone) (EC 1.1.2.3), encoded by CJMHH4_RS05535 or WP_002864828.1. MetaNetX MNXR69304.
- L-malate + NADP+ -> CO2 + NADPH + Pyruvate in the cytosol. Malic Enzyme (NADP) (EC 1.1.1.40), encoded by CJMHH4_RS07905. Rhea 18256; KEGG R00216; MetaNetX MNXR101443.

Genes: WP_002864164.1, WP_002864165.1, CJMHH4_RS02585, CJMHH4_RS01625, WP_002887659.1, CJMHH4_RS07445, WP_010891878.1, CJMHH4_RS01595, WP_002858571.1, WP_019109075.1, CJMHH4_RS06030, CJMHH4_RS10300, CJMHH4_RS01375, WP_002864828.1, CJMHH4_RS05535, CJMHH4_RS07905, CJMHH4_RS03635, WP_002851382.1, WP_019108691.1, CJMHH4_RS07440